One subsystem of iJN1463 (areias03/tmCOM), a genome-scale metabolic model of an organism or community that the file does not name: 7 reactions.
The model file names no subsystems; reactions are grouped by the subsystem or pathway that their identifiers have in BiGG, VMH, KEGG or MetaCyc, so a group may be only a fragment of its pathway.

- ATP C10H12N5O13P3 + Coenzyme A + Hexadecanoate (n-C16:0) → AMP C10H12N5O7P + Palmitoyl-CoA (n-C16:0CoA) + Diphosphate in the cytosol. Fatty acid  CoA ligase  hexadecanoate (EC 6.2.1.3), no gene assigned.
- ATP C10H12N5O13P3 + Coenzyme A + Hexadecenoate (n-C16:1) → AMP C10H12N5O7P + Hexadecenoyl-CoA (n-C16:1CoA) + Diphosphate in the cytosol. Fatty acid  CoA ligase  hexadecenoate, no gene assigned.
- ATP C10H12N5O13P3 + Coenzyme A + Octadecanoate (n-C18:0) → AMP C10H12N5O7P + Diphosphate + Stearoyl-CoA (n-C18:0CoA) in the cytosol. Fatty acid  CoA ligase  octadecanoate (EC 6.2.1.3), no gene assigned.
- ATP C10H12N5O13P3 + Coenzyme A + Vaccenic acid → AMP C10H12N5O7P + Diphosphate + Vaccenyl coenzyme A in the cytosol. Fatty-acid--CoA ligase, no gene assigned.
- ATP C10H12N5O13P3 + Coenzyme A + Octadecenoate (n-C18:1) → AMP C10H12N5O7P + Octadecenoyl-CoA (n-C18:1CoA) + Diphosphate in the cytosol. Fatty acid  CoA ligase  octadecenoate, no gene assigned.
- ATP C10H12N5O13P3 + Coenzyme A + Linoleic acid (all cis C18:2) n-6 → AMP C10H12N5O7P + Linoleic coenzyme A + Diphosphate in the cytosol. Linoleic acid:CoA ligase (AMP-forming) (EC 6.2.1.3), no gene assigned.
- ATP C10H12N5O13P3 + Coenzyme A + Octanoate (n-C8:0) → AMP C10H12N5O7P + Octanoyl-CoA (n-C8:0CoA) + Diphosphate in the cytosol. Fatty-acid--CoA ligase (octanoate) (EC 6.2.1.3), no gene assigned.

Subsystem: Fatty acid activation